One subsystem of AGORA2 Salmonella enterica subsp enterica serovar Typhimurium str UK 1, a genome-scale metabolic model of Salmonella enterica subsp enterica serovar Typhimurium str UK 1, version 2.01: 18 reactions and 9 genes.

1. Hydrolysis of L-alanyl-L-aspartate, EC 3.4.11.23
   L-alanyl-L-aspartate + H2O <-> L-alanine + L-aspartate  (cytosol)
   Genes: (STMUK_RS01090 or WP_001018214.1) or STMUK_RS22565 or STMUK_RS05195 or STMUK_RS01620 or STMUK_RS04290 or (WP_000133541.1 or STMUK_RS13010) or (STMUK_RS22750 or STMUK_RS04290)

2. Hydrolysis of L-alanyl-L-glutamine, EC 3.4.11.23
   L-alanyl-L-glutamine + H2O <-> L-alanine + L-glutamine  (cytosol)
   Genes: (STMUK_RS01090 or WP_001018214.1) or STMUK_RS22565 or STMUK_RS05195 or STMUK_RS01620 or STMUK_RS04290 or (WP_000133541.1 or STMUK_RS13010) or (STMUK_RS04290 or STMUK_RS22750)

3. Hydrolysis of L-alanyl-L-glutamate, EC 3.4.11.23
   L-alanyl-L-glutamate + H2O <-> L-alanine + L-glutamate  (cytosol)
   Genes: (STMUK_RS01090 or WP_001018214.1) or STMUK_RS22565 or STMUK_RS05195 or STMUK_RS01620 or STMUK_RS04290 or (STMUK_RS13010 or WP_000133541.1) or (STMUK_RS04290 or STMUK_RS22750)

4. Hydrolysis of L-alanylglycine, EC 3.4.11.23
   L-alanylglycine + H2O <-> L-alanine + Glycine  (cytosol)
   Genes: (STMUK_RS01090 or WP_001018214.1) or STMUK_RS22565 or STMUK_RS05195 or STMUK_RS01620 or STMUK_RS04290 or (STMUK_RS13010 or WP_000133541.1) or (STMUK_RS04290 or STMUK_RS22750)

5. Hydrolysis of L-alanyl-L-histidine, EC 3.4.11.23
   L-alanyl-L-histidine + H2O <-> L-alanine + L-histidine  (cytosol)
   Genes: (STMUK_RS01090 or WP_001018214.1) or STMUK_RS22565 or STMUK_RS05195 or STMUK_RS01620 or STMUK_RS04290 or (WP_000133541.1 or STMUK_RS13010) or (STMUK_RS22750 or STMUK_RS04290)

6. Hydrolysis of L-alanyl-L-leucine, EC 3.4.11.23
   L-alanyl-L-leucine + H2O <-> L-alanine + L-leucine  (cytosol)
   Genes: (WP_001018214.1 or STMUK_RS01090) or STMUK_RS22565 or STMUK_RS05195 or STMUK_RS01620 or STMUK_RS04290 or (STMUK_RS13010 or WP_000133541.1) or (STMUK_RS22750 or STMUK_RS04290)

7. Hydrolysis of L-alanyl-L-threonine, EC 3.4.11.23
   L-alanyl-L-threonine + H2O <-> L-alanine + L-threonine  (cytosol)
   Genes: (STMUK_RS01090 or WP_001018214.1) or STMUK_RS22565 or STMUK_RS05195 or STMUK_RS01620 or STMUK_RS04290 or (WP_000133541.1 or STMUK_RS13010) or (STMUK_RS22750 or STMUK_RS04290)

8. Hydrolysis of L-methionyl-L-alanine, EC 3.4.11.23
   H2O + L-methionyl-L-alanine <-> L-alanine + L-methionine  (cytosol)
   Genes: (WP_001018214.1 or STMUK_RS01090) or STMUK_RS22565 or STMUK_RS05195 or STMUK_RS01620 or STMUK_RS04290 or (WP_000133541.1 or STMUK_RS13010) or (STMUK_RS22750 or STMUK_RS04290)

9. Hydrolysis of Glycyl-L-methionine, EC 3.4.11.23
   Glycyl-L-methionine + H2O <-> Glycine + L-methionine  (cytosol)
   Genes: (WP_001018214.1 or STMUK_RS01090) or STMUK_RS22565 or STMUK_RS05195 or STMUK_RS01620 or STMUK_RS04290 or (WP_000133541.1 or STMUK_RS13010) or (STMUK_RS04290 or STMUK_RS22750)

10. Hydrolysis of Glycyl-L-asparagine, EC 3.4.11.23
   Glycyl-L-asparagine + H2O <-> L-asparagine + Glycine  (cytosol)
   Genes: (STMUK_RS01090 or WP_001018214.1) or STMUK_RS22565 or STMUK_RS05195 or STMUK_RS01620 or STMUK_RS04290 or (STMUK_RS13010 or WP_000133541.1) or (STMUK_RS22750 or STMUK_RS04290)

11. Hydrolysis of Glycyl-L-aspartate, EC 3.4.11.23
   Glycyl-L-aspartate + H2O <-> L-aspartate + Glycine  (cytosol)
   Genes: (STMUK_RS01090 or WP_001018214.1) or STMUK_RS22565 or STMUK_RS05195 or STMUK_RS01620 or STMUK_RS04290 or (WP_000133541.1 or STMUK_RS13010) or (STMUK_RS04290 or STMUK_RS22750)

12. Hydrolysis of Glycyl-L-glutamine, EC 3.4.11.23
   Glycyl-L-glutamine + H2O <-> L-glutamine + Glycine  (cytosol)
   Genes: (WP_001018214.1 or STMUK_RS01090) or STMUK_RS22565 or STMUK_RS05195 or STMUK_RS01620 or STMUK_RS04290 or (WP_000133541.1 or STMUK_RS13010) or (STMUK_RS22750 or STMUK_RS04290)

13. Hydrolysis of Glycyl-L-glutamate, EC 3.4.11.23
   Glycyl-L-glutamate + H2O <-> L-glutamate + Glycine  (cytosol)
   Genes: (STMUK_RS01090 or WP_001018214.1) or STMUK_RS22565 or STMUK_RS05195 or STMUK_RS01620 or STMUK_RS04290 or (STMUK_RS13010 or WP_000133541.1) or (STMUK_RS04290 or STMUK_RS22750)

14. Hydrolysis of Glycylleucine, EC 3.4.11.2
   Glycylleucine + H2O <-> Glycine + L-leucine  (cytosol)
   Genes: (WP_001018214.1 or STMUK_RS01090) or STMUK_RS22565 or STMUK_RS05195 or STMUK_RS01620 or STMUK_RS04290 or (WP_000133541.1 or STMUK_RS13010) or (STMUK_RS04290 or STMUK_RS22750)

15. Hydrolysis of Glycylphenylalanine, EC 3.4.11.2
   Glycylphenylalanine + H2O <-> Glycine + L-phenylalanine  (cytosol)
   Genes: (STMUK_RS01090 or WP_001018214.1) or STMUK_RS22565 or STMUK_RS05195 or STMUK_RS01620 or STMUK_RS04290 or (WP_000133541.1 or STMUK_RS13010) or (STMUK_RS22750 or STMUK_RS04290)

16. Hydrolysis of Prolylglycine, EC 3.4.13.18
   Glycylproline + H2O <-> Glycine + L-proline  (cytosol)
   Genes: (WP_001018214.1 or STMUK_RS01090) or STMUK_RS22565 or STMUK_RS05195 or STMUK_RS01620 or STMUK_RS04290 or (STMUK_RS13010 or WP_000133541.1) or (STMUK_RS22750 or STMUK_RS04290)

17. Hydrolysis of Glycyl-L-tyrosine, EC 3.4.11.23
   Glycyl-L-tyrosine + H2O <-> Glycine + L-tyrosine  (cytosol)
   Genes: (STMUK_RS01090 or WP_001018214.1) or STMUK_RS22565 or STMUK_RS05195 or STMUK_RS01620 or STMUK_RS04290 or (STMUK_RS13010 or WP_000133541.1) or (STMUK_RS04290 or STMUK_RS22750)

18. Gly-Cys aminopeptidase
   Gly-Cys + H2O -> L-cysteine + Glycine  (cytosol)
   Genes: (WP_001018214.1 or STMUK_RS01090) or STMUK_RS22565 or STMUK_RS05195 or STMUK_RS01620 or STMUK_RS04290 or (WP_000133541.1 or STMUK_RS13010) or (STMUK_RS04290 or STMUK_RS22750)

Genes: STMUK_RS01090, WP_001018214.1, STMUK_RS22565, STMUK_RS05195, STMUK_RS01620, STMUK_RS04290, WP_000133541.1, STMUK_RS13010, STMUK_RS22750

Subsystem: Peptide metabolism